# Metabolic pathways - Mycolicibacterium madagascariense (part 2 of 10)
KEGG pathway mmag01100
Organism: Mycolicibacterium madagascariense (Prokaryotes > Bacteria > Actinomycetota > Mycolicibacterium)
The steps and any description are KEGG's general ones. This genome's genes are matched to them by orthology.

Valine/isoleucine biosynthesis, pyruvate => valine / 2-oxobutanoate => isoleucine (module M00019, complete in this genome)
5) 3-Methyl-2-oxobutanoic acid <=> L-Valine. L-Valine + 2-Oxoglutarate <=> 3-Methyl-2-oxobutanoic acid + L-Glutamate (R01214, EC 2.6.1.42). Catalysed by branched-chain amino acid aminotransferase: MMAD_06330, ilvE (MMAD_34740).
6) New starting compound: 2-Oxobutanoate <=> (S)-2-Aceto-2-hydroxybutanoate. Pyruvate + 2-Oxobutanoate <=> (S)-2-Aceto-2-hydroxybutanoate + CO2 (R08648, EC 2.2.1.6). Catalysed by acetolactate synthase I/II/III large subunit: MMAD_03630, ilvB; acetolactate synthase I/III small subunit: ilvH.
7) (S)-2-Aceto-2-hydroxybutanoate <=> (R)-3-Hydroxy-3-methyl-2-oxopentanoate (R05069, EC 1.1.1.86). Catalysed by ketol-acid reductoisomerase: ilvC.
8) (R)-3-Hydroxy-3-methyl-2-oxopentanoate => (R)-2,3-Dihydroxy-3-methylpentanoate. (R)-2,3-Dihydroxy-3-methylpentanoate + NADP+ <=> (R)-3-Hydroxy-3-methyl-2-oxopentanoate + NADPH + H+ (R05068, EC 1.1.1.86). Catalysed by ketol-acid reductoisomerase: ilvC.
9) (R)-2,3-Dihydroxy-3-methylpentanoate <=> (S)-3-Methyl-2-oxopentanoic acid. (R)-2,3-Dihydroxy-3-methylpentanoate <=> (S)-3-Methyl-2-oxopentanoic acid + H2O (R05070, EC 4.2.1.9). Catalysed by dihydroxy-acid dehydratase: ilvD.
10) (S)-3-Methyl-2-oxopentanoic acid <=> L-Isoleucine. L-Isoleucine + 2-Oxoglutarate <=> (S)-3-Methyl-2-oxopentanoic acid + L-Glutamate (R02199, EC 2.6.1.42). Catalysed by branched-chain amino acid aminotransferase: MMAD_06330, ilvE.

Glycolysis (Embden-Meyerhof pathway), glucose => pyruvate (module M00001, complete in this genome)
1) alpha-D-Glucose <=> alpha-D-Glucose 6-phosphate. ATP + alpha-D-Glucose <=> ADP + alpha-D-Glucose 6-phosphate (R01786, EC 2.7.1.2). Catalysed by glucokinase: MMAD_10700. Alternatively: Polyphosphate + alpha-D-Glucose <=> Polyphosphate + alpha-D-Glucose 6-phosphate (R02189, EC 2.7.1.63). Catalysed by polyphosphate glucokinase: MMAD_23590.
2) alpha-D-Glucose 6-phosphate <=> D-Fructose 6-phosphate. Reaction R13199 (pgi), as in step 9 of module M00004.
3) D-Fructose 6-phosphate <=> D-Fructose 1,6-bisphosphate. ATP + D-Fructose 6-phosphate <=> ADP + D-Fructose 1,6-bisphosphate (R00756, EC 2.7.1.11). Catalysed by ATP-dependent phosphofructokinase / diphosphate-dependent phosphofructokinase: pfkA (MMAD_20820).
4) D-Fructose 1,6-bisphosphate <=> Glycerone phosphate + D-Glyceraldehyde 3-phosphate (R01068, EC 4.1.2.13). Catalysed by fructose-bisphosphate aldolase, class I: MMAD_37400; fructose-bisphosphate aldolase, class II: fbaA (MMAD_07200), MMAD_10870.
5) Glycerone phosphate <=> D-Glyceraldehyde 3-phosphate. D-Glyceraldehyde 3-phosphate <=> Glycerone phosphate (R01015, EC 5.3.1.1). Catalysed by triosephosphate isomerase (TIM): tpiA (MMAD_25910).
6) D-Glyceraldehyde 3-phosphate <=> 3-Phospho-D-glyceroyl phosphate. D-Glyceraldehyde 3-phosphate + Orthophosphate + NAD+ <=> 3-Phospho-D-glyceroyl phosphate + NADH + H+ (R01061, EC 1.2.1.12). Catalysed by glyceraldehyde 3-phosphate dehydrogenase (phosphorylating): gapA (MMAD_25890).
7) 3-Phospho-D-glyceroyl phosphate <=> 3-Phospho-D-glycerate. ATP + 3-Phospho-D-glycerate <=> ADP + 3-Phospho-D-glyceroyl phosphate (R01512, EC 2.7.2.3). Catalysed by phosphoglycerate kinase: pgk (MMAD_25900).
8) 3-Phospho-D-glycerate <=> 2-Phospho-D-glycerate. 2-Phospho-D-glycerate <=> 3-Phospho-D-glycerate (R01518, EC 5.4.2.11). Catalysed by 2,3-bisphosphoglycerate-dependent phosphoglycerate mutase: gpmA (MMAD_08520).
9) 2-Phospho-D-glycerate <=> Phosphoenolpyruvate. 2-Phospho-D-glycerate <=> Phosphoenolpyruvate + H2O (R00658, EC 4.2.1.11). Catalysed by enolase 1/2/3: eno (MMAD_43560).
10) Phosphoenolpyruvate <=> Pyruvate. ATP + Pyruvate <=> ADP + Phosphoenolpyruvate (R00200, EC 2.7.1.40). Catalysed by pyruvate kinase: pyk (MMAD_27160).

Histidine biosynthesis, PRPP => histidine (module M00026, complete in this genome)
1) 5-Phospho-alpha-D-ribose 1-diphosphate <=> 1-(5-Phospho-D-ribosyl)-ATP. 1-(5-Phospho-D-ribosyl)-ATP + Diphosphate <=> ATP + 5-Phospho-alpha-D-ribose 1-diphosphate (R01071, EC 2.4.2.17). Catalysed by ATP phosphoribosyltransferase: hisG (MMAD_33730).
2) 1-(5-Phospho-D-ribosyl)-ATP <=> Phosphoribosyl-AMP. 1-(5-Phospho-D-ribosyl)-ATP + H2O <=> Phosphoribosyl-AMP + Diphosphate (R04035, EC 3.6.1.31). Catalysed by phosphoribosyl-ATP pyrophosphohydrolase: hisE (MMAD_33740).
3) Phosphoribosyl-AMP <=> 5-(5-Phospho-D-ribosylaminoformimino)-1-(5-phosphoribosyl)-imidazole-4-carboxamide. Phosphoribosyl-AMP + H2O <=> 5-(5-Phospho-D-ribosylaminoformimino)-1-(5-phosphoribosyl)-imidazole-4-carboxamide (R04037, EC 3.5.4.19). Catalysed by phosphoribosyl-AMP cyclohydrolase: hisI (MMAD_27030).
4) 5-(5-Phospho-D-ribosylaminoformimino)-1-(5-phosphoribosyl)-imidazole-4-carboxamide <=> N-(5'-Phospho-D-1'-ribulosylformimino)-5-amino-1-(5''-phospho-D-ribosyl)-4-imidazolecarboxamide (R04640, EC 5.3.1.16). Catalysed by phosphoribosyl isomerase A: priA_2 (MMAD_27000).
5) N-(5'-Phospho-D-1'-ribulosylformimino)-5-amino-1-(5''-phospho-D-ribosyl)-4-imidazolecarboxamide <=> D-erythro-1-(Imidazol-4-yl)glycerol 3-phosphate. N-(5'-Phospho-D-1'-ribulosylformimino)-5-amino-1-(5''-phospho-D-ribosyl)-4-imidazolecarboxamide + L-Glutamine <=> D-erythro-1-(Imidazol-4-yl)glycerol 3-phosphate + 1-(5'-Phosphoribosyl)-5-amino-4-imidazolecarboxamide + L-Glutamate (R04558, EC 4.3.2.10). Catalysed by imidazole glycerol-phosphate synthase subunit HisF: hisF (MMAD_27020); imidazole glycerol-phosphate synthase subunit HisH: hisH (MMAD_26990).
6) D-erythro-1-(Imidazol-4-yl)glycerol 3-phosphate <=> 3-(Imidazol-4-yl)-2-oxopropyl phosphate. D-erythro-1-(Imidazol-4-yl)glycerol 3-phosphate <=> 3-(Imidazol-4-yl)-2-oxopropyl phosphate + H2O (R03457, EC 4.2.1.19). Catalysed by imidazoleglycerol-phosphate dehydratase: hisB (MMAD_26980).
7) 3-(Imidazol-4-yl)-2-oxopropyl phosphate <=> L-Histidinol phosphate. L-Histidinol phosphate + 2-Oxoglutarate <=> 3-(Imidazol-4-yl)-2-oxopropyl phosphate + L-Glutamate (R03243, EC 2.6.1.9). Catalysed by histidinol-phosphate aminotransferase: hisC (MMAD_26970), pat (MMAD_51440).
8) L-Histidinol phosphate <=> L-Histidinol. L-Histidinol phosphate + H2O <=> L-Histidinol + Orthophosphate (R03013, EC 3.1.3.15). Catalysed by histidinol-phosphatase (PHP family): MMAD_04380; histidinol-phosphatase: MMAD_17370.
9) L-Histidinol <=> L-Histidinal. L-Histidinol + NAD+ <=> L-Histidinal + NADH + H+ (R03012, EC 1.1.1.23). Catalysed by histidinol dehydrogenase: hisD (MMAD_26960).
10) L-Histidinal <=> L-Histidine. L-Histidinal + H2O + NAD+ <=> L-Histidine + NADH + H+ (R01163, EC 1.1.1.23). Catalysed by histidinol dehydrogenase: hisD.

Lysine biosynthesis, succinyl-DAP pathway, aspartate => lysine (module M00016, complete in this genome)
1) L-Aspartate <=> 4-Phospho-L-aspartate. ATP + L-Aspartate <=> ADP + 4-Phospho-L-aspartate (R00480, EC 2.7.2.4). Catalysed by aspartate kinase: ask (MMAD_50160).
2) 4-Phospho-L-aspartate <=> L-Aspartate 4-semialdehyde. L-Aspartate 4-semialdehyde + Orthophosphate + NADP+ <=> 4-Phospho-L-aspartate + NADPH + H+ (R02291, EC 1.2.1.11). Catalysed by aspartate-semialdehyde dehydrogenase: asd (MMAD_50150).
3) L-Aspartate 4-semialdehyde <=> (2S,4S)-4-Hydroxy-2,3,4,5-tetrahydrodipicolinate. L-Aspartate 4-semialdehyde + Pyruvate <=> (2S,4S)-4-Hydroxy-2,3,4,5-tetrahydrodipicolinate + H2O (R10147, EC 4.3.3.7). Catalysed by 4-hydroxy-tetrahydrodipicolinate synthase: dapA_2 (MMAD_23080).
4) (2S,4S)-4-Hydroxy-2,3,4,5-tetrahydrodipicolinate <=> 2,3,4,5-Tetrahydrodipicolinate. 2,3,4,5-Tetrahydrodipicolinate + NAD+ + H2O <=> (2S,4S)-4-Hydroxy-2,3,4,5-tetrahydrodipicolinate + NADH + H+ (R04198, EC 1.17.1.8). Catalysed by 4-hydroxy-tetrahydrodipicolinate reductase: dapB_1 (MMAD_02690), dapB_2 (MMAD_22930). Alternatively: 2,3,4,5-Tetrahydrodipicolinate + NADP+ + H2O <=> (2S,4S)-4-Hydroxy-2,3,4,5-tetrahydrodipicolinate + NADPH + H+ (R04199, EC 1.17.1.8). Catalysed by 4-hydroxy-tetrahydrodipicolinate reductase: dapB_1, dapB_2.
5) 2,3,4,5-Tetrahydrodipicolinate <=> N-Succinyl-2-L-amino-6-oxoheptanedioate. Succinyl-CoA + 2,3,4,5-Tetrahydrodipicolinate + H2O <=> CoA + N-Succinyl-2-L-amino-6-oxoheptanedioate (R04365, EC 2.3.1.117). Catalysed by 2,3,4,5-tetrahydropyridine-2,6-dicarboxylate N-succinyltransferase: dapD (MMAD_41730).
6) N-Succinyl-2-L-amino-6-oxoheptanedioate <=> N-Succinyl-LL-2,6-diaminoheptanedioate. N-Succinyl-LL-2,6-diaminoheptanedioate + 2-Oxoglutarate <=> N-Succinyl-2-L-amino-6-oxoheptanedioate + L-Glutamate (R04475, EC 2.6.1.17). Catalysed by acetylornithine/N-succinyldiaminopimelate aminotransferase: MMAD_03390, argD (MMAD_32690); N-succinyldiaminopimelate aminotransferase: MMAD_46450.
7) N-Succinyl-LL-2,6-diaminoheptanedioate <=> LL-2,6-Diaminoheptanedioate. N-Succinyl-LL-2,6-diaminoheptanedioate + H2O <=> Succinate + LL-2,6-Diaminoheptanedioate (R02734, EC 3.5.1.18). Catalysed by succinyl-diaminopimelate desuccinylase: MMAD_02090, dapE (MMAD_41720).
8) LL-2,6-Diaminoheptanedioate <=> meso-2,6-Diaminoheptanedioate (R02735, EC 5.1.1.7). Catalysed by diaminopimelate epimerase: dapF (MMAD_23330).
9) meso-2,6-Diaminoheptanedioate <=> L-Lysine. meso-2,6-Diaminoheptanedioate <=> L-Lysine + CO2 (R00451, EC 4.1.1.20). Catalysed by diaminopimelate decarboxylase: lysA (MMAD_40650).

Cobalamin biosynthesis, cobyrinate a,c-diamide => cobalamin (module M00122, complete in this genome)
1) Cob(II)yrinate a,c diamide <=> Adenosyl cobyrinate a,c diamide. 2 ATP + 2 Cob(II)yrinate a,c diamide + [Reduced NADPH---hemoprotein reductase] <=> 2 Triphosphate + 2 Adenosyl cobyrinate a,c diamide + [Oxidized NADPH---hemoprotein reductase] (R12184, EC 2.5.1.17). Catalysed by cob(I)alamin adenosyltransferase: MMAD_40430; cob(I)alamin adenosyltransferase: cobO (MMAD_22500).
2) Adenosyl cobyrinate a,c diamide <=> Adenosyl cobyrinate hexaamide. Adenosyl cobyrinate a,c diamide + 4 L-Glutamine + 4 ATP + 4 H2O <=> Adenosyl cobyrinate hexaamide + 4 L-Glutamate + 4 Orthophosphate + 4 ADP (R05225, EC 6.3.5.10). Catalysed by adenosylcobyric acid synthase: cobQ (MMAD_09580).
3) Adenosyl cobyrinate hexaamide <=> Adenosyl cobinamide. ATP + Adenosyl cobyrinate hexaamide + (R)-1-Aminopropan-2-ol <=> ADP + Orthophosphate + Adenosyl cobinamide (R07302, EC 6.3.1.10). Catalysed by adenosylcobinamide-phosphate synthase: cobD (MMAD_09610).
4) Adenosyl cobinamide <=> Adenosyl cobinamide phosphate. Adenosyl cobinamide + ATP <=> Adenosyl cobinamide phosphate + ADP (R05221, EC 2.7.1.156). Catalysed by adenosylcobinamide kinase / adenosylcobinamide-phosphate guanylyltransferase: cobU (MMAD_34710). Alternatively: Adenosyl cobinamide + GTP <=> Adenosyl cobinamide phosphate + GDP (R06558, EC 2.7.1.156). Catalysed by adenosylcobinamide kinase / adenosylcobinamide-phosphate guanylyltransferase: cobU.
- Alternative to steps 3-4: Adenosyl cobyrinate hexaamide <=> Adenosyl cobinamide phosphate. Adenosyl cobyrinate hexaamide + D-1-Aminopropan-2-ol O-phosphate + ATP <=> Adenosyl cobinamide phosphate + ADP + Orthophosphate (R06529, EC 6.3.1.10). Catalysed by adenosylcobinamide-phosphate synthase: cobD.
5) Adenosyl cobinamide phosphate <=> Adenosine-GDP-cobinamide. Adenosyl cobinamide phosphate + GTP <=> Adenosine-GDP-cobinamide + Diphosphate (R05222, EC 2.7.7.62). Catalysed by adenosylcobinamide kinase / adenosylcobinamide-phosphate guanylyltransferase: cobU.
6) New starting compound: Dimethylbenzimidazole <=> N1-(5-Phospho-alpha-D-ribosyl)-5,6-dimethylbenzimidazole. Nicotinate D-ribonucleotide + Dimethylbenzimidazole <=> Nicotinate + N1-(5-Phospho-alpha-D-ribosyl)-5,6-dimethylbenzimidazole + H+ (R04148, EC 2.4.2.21). Catalysed by nicotinate-nucleotide--dimethylbenzimidazole phosphoribosyltransferase: cobT (MMAD_34720).
7) N1-(5-Phospho-alpha-D-ribosyl)-5,6-dimethylbenzimidazole <=> alpha-Ribazole. N1-(5-Phospho-alpha-D-ribosyl)-5,6-dimethylbenzimidazole + H2O <=> alpha-Ribazole + Orthophosphate (R04594, EC 3.1.3.73). Catalysed by ribonuclease H / adenosylcobalamin/alpha-ribazole phosphatase: MMAD_34960.
8) Adenosine-GDP-cobinamide + alpha-Ribazole <=> Cobamide coenzyme. Cobamide coenzyme + GMP <=> Adenosine-GDP-cobinamide + alpha-Ribazole (R05223, EC 2.7.8.26). Catalysed by adenosylcobinamide-GDP ribazoletransferase: cobS (MMAD_34730).

Gluconeogenesis, oxaloacetate => fructose-6P (module M00003, complete in this genome)
1) Oxaloacetate <=> Phosphoenolpyruvate. GTP + Oxaloacetate <=> GDP + Phosphoenolpyruvate + CO2 (R00431, EC 4.1.1.32). Catalysed by phosphoenolpyruvate carboxykinase (GTP): pckG (MMAD_04910). Alternatively: ITP + Oxaloacetate <=> IDP + Phosphoenolpyruvate + CO2 (R00726, EC 4.1.1.32). Catalysed by phosphoenolpyruvate carboxykinase (GTP): pckG.
2) Phosphoenolpyruvate <=> 2-Phospho-D-glycerate. Reaction R00658 (eno), as in step 9 of module M00001.
3) 2-Phospho-D-glycerate <=> 3-Phospho-D-glycerate. Reaction R01518 (gpmA), as in step 8 of module M00001.
4) 3-Phospho-D-glycerate <=> 3-Phospho-D-glyceroyl phosphate. Reaction R01512 (pgk), as in step 7 of module M00001.
5) 3-Phospho-D-glyceroyl phosphate <=> D-Glyceraldehyde 3-phosphate. Reaction R01061 (gapA), as in step 6 of module M00001.
6) D-Glyceraldehyde 3-phosphate <=> Glycerone phosphate. Reaction R01015 (tpiA), as in step 5 of module M00001.
7) Glycerone phosphate + D-Glyceraldehyde 3-phosphate <=> D-Fructose 1,6-bisphosphate. Reaction R01068 (MMAD_37400, fbaA, MMAD_10870), as in step 4 of module M00001.
8) D-Fructose 1,6-bisphosphate <=> D-Fructose 6-phosphate. D-Fructose 1,6-bisphosphate + H2O <=> D-Fructose 6-phosphate + Orthophosphate (R00762, EC 3.1.3.11). Catalysed by fructose-1,6-bisphosphatase II: glpX (MMAD_42780).

Heme biosynthesis, bacteria, glutamyl-tRNA => coproporphyrin III => heme (module M00926, complete in this genome)
1) L-Glutamyl-tRNA(Glu) <=> (S)-4-Amino-5-oxopentanoate. L-Glutamyl-tRNA(Glu) + NADPH + H+ <=> (S)-4-Amino-5-oxopentanoate + tRNA(Glu) + NADP+ (R04109, EC 1.2.1.70). Catalysed by glutamyl-tRNA reductase: hemA (MMAD_08670).
2) (S)-4-Amino-5-oxopentanoate <=> 5-Aminolevulinate. 5-Aminolevulinate <=> (S)-4-Amino-5-oxopentanoate (R02272, EC 5.4.3.8). Catalysed by glutamate-1-semialdehyde 2,1-aminomutase: MMAD_02010, MMAD_03200, hemL (MMAD_08820), MMAD_37060.
3) 5-Aminolevulinate <=> Porphobilinogen. 2 5-Aminolevulinate <=> Porphobilinogen + 2 H2O (R00036, EC 4.2.1.24). Catalysed by porphobilinogen synthase: hemB (MMAD_08700).
4) Porphobilinogen <=> Hydroxymethylbilane. 4 Porphobilinogen + H2O <=> Hydroxymethylbilane + 4 Ammonia (R00084, EC 2.5.1.61). Catalysed by hydroxymethylbilane synthase: hemC (MMAD_08680).
5) Hydroxymethylbilane <=> Uroporphyrinogen III. Hydroxymethylbilane <=> Uroporphyrinogen III + H2O (R03165, EC 4.2.1.75). Catalysed by uroporphyrinogen-III synthase: MMAD_05620; uroporphyrinogen III methyltransferase / synthase: hemD (MMAD_08690).
6) Uroporphyrinogen III <=> Coproporphyrinogen III. Uroporphyrinogen III <=> Coproporphyrinogen III + 4 CO2 (R03197, EC 4.1.1.37). Catalysed by uroporphyrinogen decarboxylase: hemE (MMAD_23770).
7) Coproporphyrinogen III <=> Coproporphyrin III. Coproporphyrinogen III + 3 Oxygen <=> Coproporphyrin III + 3 Hydrogen peroxide (R04178, EC 1.3.3.15). Catalysed by protoporphyrinogen/coproporphyrinogen III oxidase: hemG (MMAD_23780).
8) Coproporphyrin III <=> Fe-coproporphyrin III. Fe-coproporphyrin III + 2 H+ <=> Coproporphyrin III + Fe2+ (R11329, EC 4.99.1.9). Catalysed by protoporphyrin/coproporphyrin ferrochelatase: hemH (MMAD_26360).
9) Fe-coproporphyrin III <=> Heme. Fe-coproporphyrin III + 2 Hydrogen peroxide <=> Heme + 2 CO2 + 4 H2O (R11522, EC 1.3.98.5). Catalysed by hydrogen peroxide-dependent heme synthase: MMAD_23790.

Deoxyribonucleotide biosynthesis, ADP/GDP/CDP/UDP => dATP/dGTP/dCTP/dUTP (module M00053, complete in this genome)
1) ADP <=> dADP. dADP + Thioredoxin disulfide + H2O <=> Thioredoxin + ADP (R02017, EC 1.17.4.1). Catalysed by ribonucleoside-diphosphate reductase alpha chain: nrdE (MMAD_20030); ribonucleoside-diphosphate reductase beta chain: nrdF2 (MMAD_20130), MMAD_29150.
2) dADP <=> dATP. ATP + dADP <=> ADP + dATP (R01137, EC 2.7.4.6). Catalysed by nucleoside-diphosphate kinase: ndk (MMAD_37170).
3) New starting compound: GDP <=> dGDP. dGDP + Thioredoxin disulfide + H2O <=> GDP + Thioredoxin (R02019, EC 1.17.4.1). Catalysed by ribonucleoside-diphosphate reductase alpha chain: nrdE; ribonucleoside-diphosphate reductase beta chain: nrdF2, MMAD_29150.
4) dGDP <=> dGTP. ATP + dGDP <=> ADP + dGTP (R01857, EC 2.7.4.6). Catalysed by nucleoside-diphosphate kinase: ndk.
5) New starting compound: CDP <=> dCDP. dCDP + Thioredoxin disulfide + H2O <=> Thioredoxin + CDP (R02024, EC 1.17.4.1). Catalysed by ribonucleoside-diphosphate reductase alpha chain: nrdE; ribonucleoside-diphosphate reductase beta chain: nrdF2, MMAD_29150.
6) dCDP <=> dCTP. ATP + dCDP <=> ADP + dCTP (R02326, EC 2.7.4.6). Catalysed by nucleoside-diphosphate kinase: ndk.
7) New starting compound: UDP <=> dUDP. dUDP + Thioredoxin disulfide + H2O <=> Thioredoxin + UDP (R02018, EC 1.17.4.1). Catalysed by ribonucleoside-diphosphate reductase alpha chain: nrdE; ribonucleoside-diphosphate reductase beta chain: nrdF2, MMAD_29150.
8) dUDP <=> dUTP. ATP + dUDP <=> ADP + dUTP (R02331, EC 2.7.4.6). Catalysed by nucleoside-diphosphate kinase: ndk.

Siroheme biosynthesis, glutamyl-tRNA => siroheme (module M00846, complete in this genome)
1) L-Glutamyl-tRNA(Glu) <=> (S)-4-Amino-5-oxopentanoate. Reaction R04109 (hemA), as in step 1 of module M00926.
2) (S)-4-Amino-5-oxopentanoate <=> 5-Aminolevulinate. Reaction R02272 (MMAD_02010, MMAD_03200, hemL, MMAD_37060), as in step 2 of module M00926.
3) 5-Aminolevulinate <=> Porphobilinogen. Reaction R00036 (hemB), as in step 3 of module M00926.
4) Porphobilinogen <=> Hydroxymethylbilane. Reaction R00084 (hemC), as in step 4 of module M00926.
5) Hydroxymethylbilane <=> Uroporphyrinogen III. Reaction R03165 (MMAD_05620, hemD), as in step 5 of module M00926.
6) Uroporphyrinogen III <=> Precorrin 2. 2 S-Adenosyl-L-methionine + Uroporphyrinogen III <=> 2 S-Adenosyl-L-homocysteine + Precorrin 2 (R03194, EC 2.1.1.107). Catalysed by uroporphyrin-III C-methyltransferase / precorrin-2 dehydrogenase / sirohydrochlorin ferrochelatase: cobA (MMAD_22520); uroporphyrinogen III methyltransferase / synthase: hemD.
7) Precorrin 2 <=> Sirohydrochlorin. Precorrin 2 + NAD+ <=> Sirohydrochlorin + NADH + H+ (R03947, EC 1.3.1.76). Catalysed by uroporphyrin-III C-methyltransferase / precorrin-2 dehydrogenase / sirohydrochlorin ferrochelatase: cobA.
8) Sirohydrochlorin <=> Siroheme. Siroheme + 2 H+ <=> Fe2+ + Sirohydrochlorin (R02864, EC 4.99.1.4). Catalysed by uroporphyrin-III C-methyltransferase / precorrin-2 dehydrogenase / sirohydrochlorin ferrochelatase: cobA.

Shikimate pathway, phosphoenolpyruvate + erythrose-4P => chorismate (module M00022, complete in this genome)
1) Phosphoenolpyruvate + D-Erythrose 4-phosphate <=> 2-Dehydro-3-deoxy-D-arabino-heptonate 7-phosphate. Phosphoenolpyruvate + D-Erythrose 4-phosphate + H2O <=> 2-Dehydro-3-deoxy-D-arabino-heptonate 7-phosphate + Orthophosphate (R01826, EC 2.5.1.54). Catalysed by 3-deoxy-7-phosphoheptulonate synthase: MMAD_18880, aroG (MMAD_34410).
2) 2-Dehydro-3-deoxy-D-arabino-heptonate 7-phosphate <=> 3-Dehydroquinate. 2-Dehydro-3-deoxy-D-arabino-heptonate 7-phosphate <=> 3-Dehydroquinate + Orthophosphate (R03083, EC 4.2.3.4). Catalysed by 3-dehydroquinate synthase: aroB_1 (MMAD_25420).
3) 3-Dehydroquinate <=> 3-Dehydroshikimate. 3-Dehydroquinate <=> 3-Dehydroshikimate + H2O (R03084, EC 4.2.1.10). Catalysed by 3-dehydroquinate dehydratase II: aroQ (MMAD_25430).
4) 3-Dehydroshikimate <=> Shikimate. Shikimate + NADP+ <=> 3-Dehydroshikimate + NADPH + H+ (R02413, EC 1.1.1.25). Catalysed by shikimate dehydrogenase: MMAD_43940.
5) Shikimate <=> Shikimate 3-phosphate. ATP + Shikimate <=> ADP + Shikimate 3-phosphate (R02412, EC 2.7.1.71). Catalysed by shikimate kinase: aroK_1 (MMAD_25410).
6) Shikimate 3-phosphate <=> 5-O-(1-Carboxyvinyl)-3-phosphoshikimate. Phosphoenolpyruvate + Shikimate 3-phosphate <=> Orthophosphate + 5-O-(1-Carboxyvinyl)-3-phosphoshikimate (R03460, EC 2.5.1.19). Catalysed by 3-phosphoshikimate 1-carboxyvinyltransferase: aroA (MMAD_15130).
7) 5-O-(1-Carboxyvinyl)-3-phosphoshikimate <=> Chorismate. 5-O-(1-Carboxyvinyl)-3-phosphoshikimate <=> Chorismate + Orthophosphate (R01714, EC 4.2.3.5). Catalysed by chorismate synthase: aroC (MMAD_25400).

Trans-cinnamate degradation, trans-cinnamate => acetyl-CoA (module M00545, complete in this genome)
1) trans-Cinnamate <=> cis-3-(3-Carboxyethenyl)-3,5-cyclohexadiene-1,2-diol. trans-Cinnamate + Oxygen + NADH + H+ <=> cis-3-(3-Carboxyethenyl)-3,5-cyclohexadiene-1,2-diol + NAD+ (R06783, EC 1.14.12.19). Catalysed by 3-phenylpropionate/trans-cinnamate dioxygenase ferredoxin reductase component: MMAD_17000; 3-phenylpropionate/trans-cinnamate dioxygenase ferredoxin component: MMAD_18890.
2) cis-3-(3-Carboxyethenyl)-3,5-cyclohexadiene-1,2-diol <=> trans-2,3-Dihydroxycinnamate. Reaction R06785. No gene is listed for this step.
3) From the substrate of step 1: trans-Cinnamate <=> trans-3-Hydroxycinnamate. Reaction R06781. No gene is listed for this step.
4) trans-3-Hydroxycinnamate <=> trans-2,3-Dihydroxycinnamate. trans-3-Hydroxycinnamate + Oxygen + NADH + H+ <=> trans-2,3-Dihydroxycinnamate + H2O + NAD+ (R06787, EC 1.14.13.127). Catalysed by 3-(3-hydroxy-phenyl)propionate hydroxylase: mhpA_1 (MMAD_03850), mhpA_2 (MMAD_39660).
5) trans-2,3-Dihydroxycinnamate <=> 2-Hydroxy-6-ketononatrienedioate. trans-2,3-Dihydroxycinnamate + Oxygen <=> 2-Hydroxy-6-ketononatrienedioate (R06788, EC 1.13.11.16). Catalysed by 2,3-dihydroxyphenylpropionate 1,2-dioxygenase: mhpB (MMAD_39650).
6) 2-Hydroxy-6-ketononatrienedioate <=> 2-Hydroxy-2,4-pentadienoate. 2-Hydroxy-6-ketononatrienedioate + H2O <=> 2-Hydroxy-2,4-pentadienoate + Fumarate (R06789, EC 3.7.1.14). Catalysed by 2-hydroxy-6-oxonona-2,4-dienedioate hydrolase: MMAD_05810, MMAD_39150, MMAD_39670.
7) 2-Hydroxy-2,4-pentadienoate <=> 4-Hydroxy-2-oxopentanoate. 2-Hydroxy-2,4-pentadienoate + H2O <=> 4-Hydroxy-2-oxopentanoate (R02601, EC 4.2.1.80). Catalysed by 2-keto-4-pentenoate hydratase: MMAD_48000.
8) 4-Hydroxy-2-oxopentanoate <=> Acetaldehyde. Acetaldehyde + Pyruvate <=> 4-Hydroxy-2-oxopentanoate (R00750, EC 4.1.3.39). Catalysed by 4-hydroxy 2-oxovalerate aldolase: MMAD_42140, bphI-2 (MMAD_47980).
9) Acetaldehyde <=> Acetyl-CoA. Acetaldehyde + CoA + NAD+ <=> Acetyl-CoA + NADH + H+ (R00228, EC 1.2.1.10). Catalysed by acetaldehyde dehydrogenase: MMAD_42130, mhpF (MMAD_47990).

UDP-MurNAc biosynthesis, Fru-6P => UDP-MurNAc (module M00995, complete in this genome)
1) D-Fructose 6-phosphate <=> D-Glucosamine 6-phosphate. L-Glutamine + D-Fructose 6-phosphate <=> L-Glutamate + D-Glucosamine 6-phosphate (R00768, EC 2.6.1.16). Catalysed by glutamine---fructose-6-phosphate transaminase (isomerizing): glmS (MMAD_12430), MMAD_35550.
2) D-Glucosamine 6-phosphate <=> alpha-D-Glucosamine 1-phosphate. alpha-D-Glucosamine 1-phosphate <=> D-Glucosamine 6-phosphate (R02060, EC 5.4.2.10). Catalysed by phosphoglucosamine mutase: glmM (MMAD_12220).
3) alpha-D-Glucosamine 1-phosphate <=> N-Acetyl-alpha-D-glucosamine 1-phosphate. Acetyl-CoA + alpha-D-Glucosamine 1-phosphate <=> CoA + N-Acetyl-alpha-D-glucosamine 1-phosphate (R05332, EC 2.3.1.157). Catalysed by bifunctional UDP-N-acetylglucosamine pyrophosphorylase / glucosamine-1-phosphate N-acetyltransferase: glmU (MMAD_43650).
4) N-Acetyl-alpha-D-glucosamine 1-phosphate <=> UDP-N-acetyl-alpha-D-glucosamine. UTP + N-Acetyl-alpha-D-glucosamine 1-phosphate <=> Diphosphate + UDP-N-acetyl-alpha-D-glucosamine (R00416, EC 2.7.7.23). Catalysed by bifunctional UDP-N-acetylglucosamine pyrophosphorylase / glucosamine-1-phosphate N-acetyltransferase: glmU.
5) UDP-N-acetyl-alpha-D-glucosamine <=> UDP-N-acetyl-3-(1-carboxyvinyl)-D-glucosamine. Phosphoenolpyruvate + UDP-N-acetyl-alpha-D-glucosamine <=> UDP-N-acetyl-3-(1-carboxyvinyl)-D-glucosamine + Orthophosphate (R00660, EC 2.5.1.7). Catalysed by UDP-N-acetylglucosamine 1-carboxyvinyltransferase: murA (MMAD_40420).
6) UDP-N-acetyl-3-(1-carboxyvinyl)-D-glucosamine <=> UDP-N-acetylmuramate. UDP-N-acetylmuramate + NAD+ <=> UDP-N-acetyl-3-(1-carboxyvinyl)-D-glucosamine + NADH + H+ (R03191, EC 1.3.1.98). Catalysed by UDP-N-acetylmuramate dehydrogenase: murB (MMAD_08460). Alternatively: UDP-N-acetylmuramate + NADP+ <=> UDP-N-acetyl-3-(1-carboxyvinyl)-D-glucosamine + NADPH + H+ (R03192, EC 1.3.1.98). Catalysed by UDP-N-acetylmuramate dehydrogenase: murB.

Threonine biosynthesis, aspartate => homoserine => threonine (module M00018, complete in this genome)
1) L-Aspartate <=> 4-Phospho-L-aspartate. Reaction R00480 (ask), as in step 1 of module M00016.
2) 4-Phospho-L-aspartate <=> L-Aspartate 4-semialdehyde. Reaction R02291 (asd), as in step 2 of module M00016.
3) L-Aspartate 4-semialdehyde <=> L-Homoserine. L-Homoserine + NAD+ <=> L-Aspartate 4-semialdehyde + NADH + H+ (R01773, EC 1.1.1.3). Catalysed by homoserine dehydrogenase: MMAD_40640. Alternatively: L-Homoserine + NADP+ <=> L-Aspartate 4-semialdehyde + NADPH + H+ (R01775, EC 1.1.1.3). Catalysed by homoserine dehydrogenase: MMAD_40640.
4) L-Homoserine <=> O-Phospho-L-homoserine. ATP + L-Homoserine <=> ADP + O-Phospho-L-homoserine (R01771, EC 2.7.1.39). Catalysed by homoserine kinase: thrB (MMAD_40620).
5) O-Phospho-L-homoserine <=> L-Threonine. O-Phospho-L-homoserine + H2O <=> L-Threonine + Orthophosphate (R01466, EC 4.2.3.1). Catalysed by threonine synthase: thrC (MMAD_40630).

Lycopene biosynthesis, geranylgeranyl-PP => lycopene (module M00097, complete in this genome)
1) Geranylgeranyl diphosphate <=> Prephytoene diphosphate. 2 Geranylgeranyl diphosphate <=> Diphosphate + Prephytoene diphosphate (R02065, EC 2.5.1.32). Catalysed by 15-cis-phytoene synthase: MMAD_33600.
2) Prephytoene diphosphate <=> 15-cis-Phytoene. Prephytoene diphosphate <=> Diphosphate + 15-cis-Phytoene (R04218, EC 2.5.1.32). Catalysed by 15-cis-phytoene synthase: MMAD_33600.
3) 15-cis-Phytoene <=> 15,9'-dicis-Phytofluene. Reaction R09653. No gene is listed for this step.
4) 15,9'-dicis-Phytofluene <=> 9,15,9'-tricis-zeta-Carotene. Reaction R09654. No gene is listed for this step.
5) 9,15,9'-tricis-zeta-Carotene <=> 9,9'-dicis-zeta-Carotene. Reaction R09655. No gene is listed for this step.
6) 9,9'-dicis-zeta-Carotene <=> 7,9,9'-tricis-Neurosporene. Reaction R09656. No gene is listed for this step.
7) 7,9,9'-tricis-Neurosporene <=> 7,9,7',9'-tetracis-Lycopene. Reaction R09658. No gene is listed for this step.
8) 7,9,7',9'-tetracis-Lycopene <=> Lycopene. Reaction R07512. No gene is listed for this step.
9) From the product of step 2: 15-cis-Phytoene <=> all-trans-Phytofluene. 15-cis-Phytoene + Acceptor <=> all-trans-Phytofluene + Reduced acceptor (R09692, EC 1.3.99.28, 1.3.99.29, 1.3.99.31). Catalysed by phytoene desaturase: MMAD_33610.
10) all-trans-Phytofluene <=> all-trans-zeta-Carotene. all-trans-Phytofluene + Acceptor <=> all-trans-zeta-Carotene + Reduced acceptor (R04787, EC 1.3.99.28, 1.3.99.29, 1.3.99.31). Catalysed by phytoene desaturase: MMAD_33610.
11) all-trans-zeta-Carotene <=> all-trans-Neurosporene. all-trans-zeta-Carotene + Reduced acceptor + Oxygen <=> all-trans-Neurosporene + 2 H2O + Acceptor (R04798, EC 1.3.99.26, 1.3.99.28, 1.3.99.31). Catalysed by phytoene desaturase: MMAD_33610.
12) all-trans-Neurosporene <=> Lycopene. all-trans-Neurosporene + Reduced acceptor + Oxygen <=> Lycopene + Acceptor + 2 H2O (R04800, EC 1.3.99.26, 1.3.99.31). Catalysed by phytoene desaturase: MMAD_33610.

Purine degradation, xanthine => urea (module M00546, complete in this genome)
1) Xanthine <=> Urate. Xanthine + NAD+ + H2O <=> Urate + NADH + H+ (R02103, EC 1.17.1.4). Catalysed by xanthine dehydrogenase YagR molybdenum-binding subunit: MMAD_10630, MMAD_27720, MMAD_45220; xanthine dehydrogenase YagS FAD-binding subunit: MMAD_10650, MMAD_45230; xanthine dehydrogenase YagT iron-sulfur-binding subunit: MMAD_10640, MMAD_45240.
2) Urate <=> 5-Hydroxyisourate. Urate + Oxygen + H2O <=> 5-Hydroxyisourate + Hydrogen peroxide (R02106, EC 1.7.3.3). Catalysed by urate oxidase: MMAD_14320.
3) 5-Hydroxyisourate <=> 5-Hydroxy-2-oxo-4-ureido-2,5-dihydro-1H-imidazole-5-carboxylate. 5-Hydroxyisourate + H2O <=> 5-Hydroxy-2-oxo-4-ureido-2,5-dihydro-1H-imidazole-5-carboxylate (R06601, EC 3.5.2.17). Catalysed by 5-hydroxyisourate hydrolase: MMAD_14330.
4) 5-Hydroxy-2-oxo-4-ureido-2,5-dihydro-1H-imidazole-5-carboxylate <=> (S)-Allantoin. 5-Hydroxy-2-oxo-4-ureido-2,5-dihydro-1H-imidazole-5-carboxylate <=> (S)-Allantoin + CO2 (R06604, EC 4.1.1.97). Catalysed by 2-oxo-4-hydroxy-4-carboxy-5-ureidoimidazoline decarboxylase: MMAD_14340, MMAD_49250.
5) (S)-Allantoin <=> Allantoate. (S)-Allantoin + H2O <=> Allantoate (R02425, EC 3.5.2.5). Catalysed by allantoinase: MMAD_22190.
6) Allantoate <=> Urea. Allantoate + H2O <=> (S)-Ureidoglycolate + Urea (R02422, EC 3.5.3.4). Catalysed by allantoicase: alc (MMAD_49260).

Pyrimidine deoxyribonucleotide biosynthesis, UDP => dTTP (module M00938, complete in this genome)
1) UDP <=> dUDP. Reaction R02018 (nrdE, nrdF2, MMAD_29150), as in step 7 of module M00053.
2) dUDP <=> dUTP. Reaction R02331 (ndk), as in step 8 of module M00053.
3) dUTP <=> dUMP. dUTP + H2O <=> dUMP + Diphosphate (R02100, EC 3.6.1.23). Catalysed by dUTP diphosphatase: dut (MMAD_23640).
4) dUMP <=> dTMP. dUMP + 5,10-Methylenetetrahydrofolate <=> Dihydrofolate + dTMP (R02101, EC 2.1.1.45). Catalysed by thymidylate synthase: thyA (MMAD_23000).
5) dTMP <=> dTDP. ATP + dTMP <=> ADP + dTDP (R02094, EC 2.7.4.9). Catalysed by dTMP kinase: tmk (MMAD_14980).
6) dTDP <=> dTTP. ATP + dTDP <=> ADP + dTTP (R02093, EC 2.7.4.6). Catalysed by nucleoside-diphosphate kinase: ndk.

Adenine ribonucleotide degradation, AMP => Urate (module M00958, complete in this genome)
1) AMP <=> IMP. Reaction R00181. No gene is listed for this step.
2) IMP <=> Inosine. IMP + H2O <=> Inosine + Orthophosphate (R01126, EC 3.1.3.5). Catalysed by 5'-nucleotidase: MMAD_21780.
3) From the substrate of step 1: AMP <=> Adenosine. AMP + H2O <=> Adenosine + Orthophosphate (R00183, EC 3.1.3.5). Catalysed by 5'-nucleotidase: MMAD_21780.
4) Adenosine <=> Inosine. Adenosine + H2O <=> Inosine + Ammonia (R01560, EC 3.5.4.4). Catalysed by adenosine deaminase: add_1 (MMAD_13410); purine-nucleoside/S-methyl-5'-thioadenosine phosphorylase / adenosine deaminase: MMAD_34210.
5) Inosine <=> Hypoxanthine. Inosine + Orthophosphate <=> Hypoxanthine + alpha-D-Ribose 1-phosphate (R01863, EC 2.4.2.1). Catalysed by purine-nucleoside phosphorylase: MMAD_13700; purine-nucleoside/S-methyl-5'-thioadenosine phosphorylase / adenosine deaminase: MMAD_34210.
6) Hypoxanthine <=> Xanthine. Hypoxanthine + NAD+ + H2O <=> Xanthine + NADH + H+ (R01768, EC 1.17.1.4). Catalysed by xanthine dehydrogenase YagR molybdenum-binding subunit: MMAD_10630, MMAD_27720, MMAD_45220; xanthine dehydrogenase YagS FAD-binding subunit: MMAD_10650, MMAD_45230; xanthine dehydrogenase YagT iron-sulfur-binding subunit: MMAD_10640, MMAD_45240.
7) Xanthine <=> Urate. Reaction R02103 (MMAD_10630, MMAD_27720, MMAD_45220, MMAD_10650, MMAD_45230, MMAD_10640, MMAD_45240), as in step 1 of module M00546.
